One subsystem of Model Exported from COBRA Toolbox (hongzhonglu/yeast_GEM_multi_omics_analysis), a genome-scale metabolic model of Saccharomyces cerevisiae S288C: 7 reactions and 17 genes.

- beta-D-mannosyldiacetylchitobiosyldiphosphodolichol + GDP-alpha-D-mannose + H+ → alpha-D-mannosyl-beta-D-mannosyldiacetylchitobiosyldiphosphodolichol + GDP in the cytoplasm. alpha 1,2-mannosyltransferase, encoded by KTR4 or KTR3 or KRE2 or YUR1 or KTR2 or KTR5 or KTR1 or KTR6. model.S(604,171) curated (PR #222)
- GDP-alpha-D-mannose + N,N'-diacetylchitobiosyldiphosphodolichol → beta-D-mannosyldiacetylchitobiosyldiphosphodolichol + GDP + H+ in the cytoplasm. beta-1,4 mannosyltransferase, encoded by ALG1. model.S(601,205) curated (PR #222)
- dolichyl phosphate + GDP-alpha-D-mannose → dolichyl D-mannosyl phosphate + GDP + H+ in the cytoplasm. dolichyl-phosphate D-mannosyltransferase, encoded by DPM1. model.S(601,318) curated (PR #222)
- dolichyl D-mannosyl phosphate → dolichyl phosphate + mannan in the cytoplasm. dolichyl-phosphate-mannose--protein mannosyltransferase, encoded by (PMT2 and PMT1) or PMT5 or PMT4 or PMT3. model.S(602,319) curated (PR #222)
- dolichyl D-mannosyl phosphate + G10596 ⇌ dolichyl phosphate + G10597 in the cytoplasm. Dol-P-Man:Man(7)GlcNAc(2)-PP-Dol alpha-1,6-mannosyltransferase (EC 2.4.1.260) (Asparagine-linked glycosylation protein 12) (Dolichyl-P-Man:Man(7)GlcNAc(2)-PP-dolichyl-alpha-1,6-mannosyltransferase) (Extracellular mutant protein 39) (Mannosyltransferase ALG12), encoded by ALG12. added after new annotation (PR #142)
- 2 GDP-alpha-D-mannose + G00005 ⇌ 2 H+ + 2 GDP + G10526 in the cytoplasm. GDP-mannose:glycolipid 1,2-alpha-D-mannosyltransferase, encoded by ALG11. added after new annotation (PR #142)
- 2 GDP-alpha-D-mannose + G10526 ⇌ 2 H+ + 2 GDP + G00006 in the cytoplasm. GDP-mannose:glycolipid 1,2-alpha-D-mannosyltransferase, encoded by ALG11. added after new annotation (PR #142)

Genes: KTR4, KTR3, KRE2, YUR1, KTR2, KTR5, KTR1, KTR6, ALG1, DPM1, PMT2, PMT1, PMT5, PMT4, PMT3, ALG11, ALG12

Subsystem: N-glycan biosynthesis